Nucleotide metabolism - Parasaccharibacter sp. TMW 2.1888
KEGG pathway parz01232
Organism: Parasaccharibacter sp. TMW 2.1888 (Prokaryotes > Bacteria > Alphaproteobacteria > Parasaccharibacter)
The steps and any description are KEGG's general ones. This genome's genes are matched to them by orthology.
Class: Pathway map

## Deoxyribonucleotide biosynthesis, ADP/GDP/CDP/UDP => dATP/dGTP/dCTP/dUTP (module M00053, complete in this genome)
1) ADP => dADP. dADP + Thioredoxin disulfide + H2O <=> Thioredoxin + ADP (R02017, EC 1.17.4.1). Catalysed by ribonucleoside-diphosphate reductase alpha chain: DTQ13_00330, DTQ13_04495; ribonucleoside-diphosphate reductase beta chain: DTQ13_00325.
2) dADP <=> dATP. ATP + dADP <=> ADP + dATP (R01137, EC 2.7.4.6). Catalysed by nucleoside-diphosphate kinase: DTQ13_07960.
3) New starting compound: GDP => dGDP. dGDP + Thioredoxin disulfide + H2O <=> GDP + Thioredoxin (R02019, EC 1.17.4.1). Catalysed by ribonucleoside-diphosphate reductase alpha chain: DTQ13_00330, DTQ13_04495; ribonucleoside-diphosphate reductase beta chain: DTQ13_00325.
4) dGDP <=> dGTP. ATP + dGDP <=> ADP + dGTP (R01857, EC 2.7.4.6). Catalysed by nucleoside-diphosphate kinase: DTQ13_07960.
5) New starting compound: CDP => dCDP. dCDP + Thioredoxin disulfide + H2O <=> Thioredoxin + CDP (R02024, EC 1.17.4.1). Catalysed by ribonucleoside-diphosphate reductase alpha chain: DTQ13_00330, DTQ13_04495; ribonucleoside-diphosphate reductase beta chain: DTQ13_00325.
6) dCDP <=> dCTP. ATP + dCDP <=> ADP + dCTP (R02326, EC 2.7.4.6). Catalysed by nucleoside-diphosphate kinase: DTQ13_07960.
7) New starting compound: UDP <=> dUDP. dUDP + Thioredoxin disulfide + H2O <=> Thioredoxin + UDP (R02018, EC 1.17.4.1). Catalysed by ribonucleoside-diphosphate reductase alpha chain: DTQ13_00330, DTQ13_04495; ribonucleoside-diphosphate reductase beta chain: DTQ13_00325.
8) dUDP <=> dUTP. ATP + dUDP <=> ADP + dUTP (R02331, EC 2.7.4.6). Catalysed by nucleoside-diphosphate kinase: DTQ13_07960.

## Pyrimidine deoxyribonucleotide biosynthesis, UDP => dTTP (module M00938, complete in this genome)
1) UDP <=> dUDP. Reaction R02018 (DTQ13_00330, DTQ13_04495, DTQ13_00325), as in step 7 of module M00053.
2) dUDP <=> dUTP. Reaction R02331 (DTQ13_07960), as in step 8 of module M00053.
3) dUTP => dUMP. dUTP + H2O <=> dUMP + Diphosphate (R02100, EC 3.6.1.23). Catalysed by dUTP diphosphatase: DTQ13_09150.
4) dUMP => dTMP. 5,10-Methylenetetrahydrofolate + dUMP + NADPH + H+ <=> Tetrahydrofolate + dTMP + NADP+ (R06613, EC 2.1.1.148). Catalysed by thymidylate synthase (FAD): DTQ13_03460.
5) dTMP => dTDP. ATP + dTMP <=> ADP + dTDP (R02094, EC 2.7.4.9). Catalysed by dTMP kinase: tmk (DTQ13_00490).
6) dTDP <=> dTTP. ATP + dTDP <=> ADP + dTTP (R02093, EC 2.7.4.6). Catalysed by nucleoside-diphosphate kinase: DTQ13_07960.

## Guanine ribonucleotide biosynthesis, IMP => GDP,GTP (module M00050, complete in this genome)
1) IMP => Xanthosine 5'-phosphate. IMP + NAD+ + H2O <=> Xanthosine 5'-phosphate + NADH + H+ (R01130, EC 1.1.1.205). Catalysed by IMP dehydrogenase: DTQ13_08210.
2) Xanthosine 5'-phosphate => GMP. ATP + Xanthosine 5'-phosphate + Ammonia <=> AMP + Diphosphate + GMP (R01230, EC 6.3.5.2). Catalysed by GMP synthase (glutamine-hydrolysing): DTQ13_08020. Alternatively: ATP + Xanthosine 5'-phosphate + L-Glutamine + H2O <=> AMP + Diphosphate + GMP + L-Glutamate (R01231, EC 6.3.5.2). Catalysed by GMP synthase (glutamine-hydrolysing): DTQ13_08020.
3) GMP <=> GDP. ATP + GMP <=> ADP + GDP (R00332, EC 2.7.4.8). Catalysed by guanylate kinase: DTQ13_03860.
4) GDP <=> GTP. ATP + GDP <=> ADP + GTP (R00330, EC 2.7.4.6). Catalysed by nucleoside-diphosphate kinase: DTQ13_07960.

## Pyrimidine ribonucleotide biosynthesis, UMP => UDP/UTP,CDP/CTP (module M00052, complete in this genome)
1) UMP <=> UDP. ATP + UMP <=> ADP + UDP (R00158, EC 2.7.4.22). Catalysed by uridylate kinase: DTQ13_07460.
2) UDP <=> UTP. ATP + UDP <=> ADP + UTP (R00156, EC 2.7.4.6). Catalysed by nucleoside-diphosphate kinase: DTQ13_07960.
3) UTP => CTP. ATP + UTP + Ammonia <=> ADP + Orthophosphate + CTP (R00571, EC 6.3.4.2). Catalysed by CTP synthase: DTQ13_08280. Alternatively: ATP + UTP + L-Glutamine + H2O <=> ADP + Orthophosphate + CTP + L-Glutamate (R00573, EC 6.3.4.2). Catalysed by CTP synthase: DTQ13_08280.
4) CTP <=> CDP. ATP + CDP <=> ADP + CTP (R00570, EC 2.7.4.6). Catalysed by nucleoside-diphosphate kinase: DTQ13_07960.

## Adenine ribonucleotide biosynthesis, IMP => ADP,ATP (module M00049, complete in this genome)
1) IMP => N6-(1,2-Dicarboxyethyl)-AMP. GTP + IMP + L-Aspartate <=> GDP + Orthophosphate + N6-(1,2-Dicarboxyethyl)-AMP (R01135, EC 6.3.4.4). Catalysed by adenylosuccinate synthase: DTQ13_03325.
2) N6-(1,2-Dicarboxyethyl)-AMP => AMP. N6-(1,2-Dicarboxyethyl)-AMP <=> Fumarate + AMP (R01083, EC 4.3.2.2). Catalysed by adenylosuccinate lyase: DTQ13_08365.
3) AMP <=> ADP. ATP + AMP <=> 2 ADP (R00127, EC 2.7.4.3). Catalysed by adenylate kinase: DTQ13_01925.
4) ADP <=> ATP. ATP + NDP <=> ADP + Nucleoside triphosphate (R00331, EC 2.7.4.6). Catalysed by nucleoside-diphosphate kinase: DTQ13_07960.

## Further reactions
- Adenosine => Inosine. Adenosine + H2O <=> Inosine + Ammonia (R01560, EC 3.5.4.4). Catalysed by adenosine deaminase: DTQ13_02325; purine-nucleoside/S-methyl-5'-thioadenosine phosphorylase / adenosine deaminase: pgeF (DTQ13_04560).
- Inosine <=> Hypoxanthine. Inosine + Orthophosphate <=> Hypoxanthine + alpha-D-Ribose 1-phosphate (R01863, EC 2.4.2.1). Catalysed by purine-nucleoside/S-methyl-5'-thioadenosine phosphorylase / adenosine deaminase: pgeF.
- Guanosine <=> Guanine. Guanosine + Orthophosphate <=> Guanine + alpha-D-Ribose 1-phosphate (R02147, EC 2.4.2.1). Catalysed by purine-nucleoside/S-methyl-5'-thioadenosine phosphorylase / adenosine deaminase: pgeF.
- Adenine <=> AMP. AMP + Diphosphate <=> Adenine + 5-Phospho-alpha-D-ribose 1-diphosphate (R00190, EC 2.4.2.7). Catalysed by adenine phosphoribosyltransferase: DTQ13_05700.
- dGTP => Deoxyguanosine. dGTP + H2O <=> Deoxyguanosine + Triphosphate (R01856, EC 3.1.5.1). Catalysed by dGTPase: DTQ13_07195.
- Guanine => GMP. GMP + Diphosphate <=> Guanine + 5-Phospho-alpha-D-ribose 1-diphosphate (R01229, EC 2.4.2.22). Catalysed by xanthine phosphoribosyltransferase: DTQ13_01155.
- dGMP <=> dGDP. ATP + dGMP <=> ADP + dGDP (R02090, EC 2.7.4.8). Catalysed by guanylate kinase: DTQ13_03860.
- CMP <=> CDP. ATP + CMP <=> ADP + CDP (R00512, EC 2.7.4.25). Catalysed by CMP/dCMP kinase: DTQ13_03155.
- dUMP => dUDP. ATP + dUMP <=> ADP + dUDP (R02098, EC 2.7.4.9). Catalysed by dTMP kinase: tmk.
- dCMP <=> dCDP. ATP + dCMP <=> ADP + dCDP (R01665, EC 2.7.4.25). Catalysed by CMP/dCMP kinase: DTQ13_03155.
- dTTP => dTMP. dTTP + H2O <=> dTMP + Diphosphate (R11323, EC 3.6.1.-). Catalysed by nucleoside triphosphate pyrophosphatase: maf (DTQ13_04025), DTQ13_04160.
- Adenosine <=> Adenine. Adenosine + Orthophosphate <=> Adenine + alpha-D-Ribose 1-phosphate (R01561, EC 2.4.2.1). Catalysed by purine-nucleoside/S-methyl-5'-thioadenosine phosphorylase / adenosine deaminase: pgeF.
- Xanthine => Xanthosine 5'-phosphate. Xanthosine 5'-phosphate + Diphosphate <=> Xanthine + 5-Phospho-alpha-D-ribose 1-diphosphate (R02142, EC 2.4.2.22). Catalysed by xanthine phosphoribosyltransferase: DTQ13_01155.
- UTP => UMP. UTP + H2O <=> UMP + Diphosphate (R00662, EC 3.6.1.-). Catalysed by nucleoside triphosphate pyrophosphatase: maf, DTQ13_04160.
- CTP => CMP. CTP + H2O <=> CMP + Diphosphate (R00515, EC 3.6.1.-). Catalysed by nucleoside triphosphate pyrophosphatase: maf, DTQ13_04160.
- XTP => Xanthosine 5'-phosphate. XTP + H2O <=> Xanthosine 5'-phosphate + Diphosphate (R02720, EC 3.6.1.66). Catalysed by XTP/dITP diphosphohydrolase: rdgB (DTQ13_05475).
- dIDP <=> dITP. ATP + dIDP <=> ADP + dITP (R03530, EC 2.7.4.6). Catalysed by nucleoside-diphosphate kinase: DTQ13_07960.
- dITP => 2'-Deoxyinosine 5'-phosphate. dITP + H2O <=> 2'-Deoxyinosine 5'-phosphate + Diphosphate (R03531, EC 3.6.1.66). Catalysed by XTP/dITP diphosphohydrolase: rdgB.
- IDP <=> ITP. ATP + IDP <=> ADP + ITP (R00722, EC 2.7.4.6). Catalysed by nucleoside-diphosphate kinase: DTQ13_07960.
- dAMP <=> dADP. ATP + dAMP <=> ADP + dADP (R01547, EC 2.7.4.3). Catalysed by adenylate kinase: DTQ13_01925.
- Deoxyadenosine => Deoxyinosine. Deoxyadenosine + H2O <=> Deoxyinosine + Ammonia (R02556, EC 3.5.4.4). Catalysed by adenosine deaminase: DTQ13_02325.

## Modules complete in this genome
- Adenine ribonucleotide biosynthesis, IMP => ADP,ATP (M00049)
- Guanine ribonucleotide biosynthesis, IMP => GDP,GTP (M00050)
- Pyrimidine ribonucleotide biosynthesis, UMP => UDP/UTP,CDP/CTP (M00052)
- Deoxyribonucleotide biosynthesis, ADP/GDP/CDP/UDP => dATP/dGTP/dCTP/dUTP (M00053)
- Pyrimidine deoxyribonucleotide biosynthesis, UDP => dTTP (M00938)
